Path2Models BMID000000140524: Geraniol degradation
Organism: Chitinophaga pinensis (strain ATCC 43595 / DSM 2588 / NCIB 11800 / UQM 2034)
5 reactions and 5 genes.
The model assigns no subsystems; reactions are grouped by the KEGG pathway of their KEGG reaction, so a group may be only a fragment of its pathway. Arrows are two-way because the pipeline did not curate directions.

- CoA + 5-methyl-3-oxo-4-hexenoyl-CoA ⇌ acetyl-CoA(4-) + 3-methylbut-2-enoyl-CoA in the intracellular. 3-methylcrotonyl-CoA:acetyl-CoA C-acyltransferase (EC 2.3.1.16), encoded by Cpin_7110.
- CoA + 7-methyl-3-oxooct-6-enoyl-CoA OK ⇌ acetyl-CoA(4-) + 5-methylhex-4-enoyl-CoA in the intracellular. 7-methyl-3-oxo-6-octenoyl-CoA:acetyl-CoA C-acyltransferase (EC 2.3.1.-, 2.3.1.16), encoded by Cpin_7110.
- FADH2 + (2E)-5-methylhexa-2,4-dienoyl-CoA ⇌ 5-methylhex-4-enoyl-CoA + FAD in the intracellular. R08092 (EC 1.3.99.-), encoded by Cpin_1038 or Cpin_3413.
- H2O + (2E)-5-methylhexa-2,4-dienoyl-CoA ⇌ 3-hydroxy-5-methylhex-4-enoyl-CoA in the intracellular. 3-hydroxy-5-methylhex-4-enoyl-CoA hydro-lyase (EC 4.2.1.-, 4.2.1.17), encoded by Cpin_6304.
- 4 H(+) + acetate + 7-methyl-3-oxooct-6-enoyl-CoA OK ⇌ 4 H(+) + 3-hydroxy-3-(4-methylpent-3-en-1-yl)glutaryl-CoA(5-) in the intracellular. 3-hydroxy-3-(4-methylpent-3-en-1-yl)glutaryl-CoA acetate-lyase (7-methyl-3-oxooct-6-enoyl-CoA-forming) (EC 4.1.3.26, 4.1.3.4), encoded by Cpin_2930.

Genes: Cpin_7110, Cpin_1038, Cpin_3413, Cpin_6304, Cpin_2930